A KEGG organism pathway
Organism: Hyphomicrobium sp. 1Nfss2.1 (Prokaryotes > Bacteria > Alphaproteobacteria > Hyphomicrobium)
Genes are placed on KEGG's reference pathway by orthology. The organism may not use every step.
Only part of this genome's gene assignments is listed here.

Reactions:
* Acetyl-[acyl-carrier protein] + Malonyl-[acyl-carrier protein] => Acetoacetyl-[acp]. Acetyl-[acyl-carrier protein] + Malonyl-[acyl-carrier protein] <=> Acetoacetyl-[acp] + CO2 + Acyl-carrier protein (R04355, EC 2.3.1.41). Catalysed by 3-oxoacyl-[acyl-carrier-protein] synthase I: fabB (HNF_2226).
* (3R)-3-Hydroxybutanoyl-[acyl-carrier protein] <=> But-2-enoyl-[acyl-carrier protein]. (3R)-3-Hydroxybutanoyl-[acyl-carrier protein] <=> But-2-enoyl-[acyl-carrier protein] + H2O (R04428, EC 4.2.1.59). Catalysed by 3-hydroxyacyl-[acyl-carrier protein] dehydratase / trans-2-decenoyl-[acyl-carrier protein] isomerase: fabA (HNF_2225).
* But-2-enoyl-[acyl-carrier protein] <=> Butyryl-[acp]. Butyryl-[acp] + NAD+ <=> But-2-enoyl-[acyl-carrier protein] + NADH + H+ (R04429, EC 1.3.1.9). Catalysed by enoyl-[acyl-carrier protein] reductase I: fabI (HNF_2227), fabI (HNF_2293), fabI (HNF_3548).
* But-2-enoyl-[acyl-carrier protein] <=> Butyryl-[acp]. Butyryl-[acp] + NADP+ <=> But-2-enoyl-[acyl-carrier protein] + NADPH + H+ (R04430, EC 1.3.1.10). Catalysed by enoyl-[acyl-carrier protein] reductase I: fabI.
* Butyryl-[acp] + Malonyl-[acyl-carrier protein] => 3-Oxohexanoyl-[acp]. Butyryl-[acp] + Malonyl-[acyl-carrier protein] <=> 3-Oxohexanoyl-[acp] + CO2 + Acyl-carrier protein (R04952, EC 2.3.1.41). Catalysed by 3-oxoacyl-[acyl-carrier-protein] synthase I: fabB.
* (3R)-3-Hydroxyhexanoyl-[acyl-carrier protein] <=> trans-Hex-2-enoyl-[acp]. (3R)-3-Hydroxyhexanoyl-[acyl-carrier protein] <=> trans-Hex-2-enoyl-[acp] + H2O (R04954, EC 4.2.1.59). Catalysed by 3-hydroxyacyl-[acyl-carrier protein] dehydratase / trans-2-decenoyl-[acyl-carrier protein] isomerase: fabA.
* trans-Hex-2-enoyl-[acp] <=> Hexanoyl-[acp]. Hexanoyl-[acp] + NAD+ <=> trans-Hex-2-enoyl-[acp] + NADH + H+ (R04955, EC 1.3.1.9). Catalysed by enoyl-[acyl-carrier protein] reductase I: fabI.
* trans-Hex-2-enoyl-[acp] <=> Hexanoyl-[acp]. Hexanoyl-[acp] + NADP+ <=> trans-Hex-2-enoyl-[acp] + NADPH + H+ (R04956, EC 1.3.1.10). Catalysed by enoyl-[acyl-carrier protein] reductase I: fabI.
* Hexanoyl-[acp] + Malonyl-[acyl-carrier protein] => 3-Oxooctanoyl-[acp]. Hexanoyl-[acp] + Malonyl-[acyl-carrier protein] <=> 3-Oxooctanoyl-[acp] + CO2 + Acyl-carrier protein (R04957, EC 2.3.1.41). Catalysed by 3-oxoacyl-[acyl-carrier-protein] synthase I: fabB.
* (3R)-3-Hydroxyoctanoyl-[acyl-carrier protein] <=> trans-Oct-2-enoyl-[acp]. (3R)-3-Hydroxyoctanoyl-[acyl-carrier protein] <=> trans-Oct-2-enoyl-[acp] + H2O (R04537, EC 4.2.1.59). Catalysed by 3-hydroxyacyl-[acyl-carrier protein] dehydratase / trans-2-decenoyl-[acyl-carrier protein] isomerase: fabA.
* trans-Oct-2-enoyl-[acp] <=> Octanoyl-[acp]. Octanoyl-[acp] + NAD+ <=> trans-Oct-2-enoyl-[acp] + NADH + H+ (R04958, EC 1.3.1.9). Catalysed by enoyl-[acyl-carrier protein] reductase I: fabI.
* trans-Oct-2-enoyl-[acp] <=> Octanoyl-[acp]. Octanoyl-[acp] + NADP+ <=> trans-Oct-2-enoyl-[acp] + NADPH + H+ (R04959, EC 1.3.1.10). Catalysed by enoyl-[acyl-carrier protein] reductase I: fabI.
* Octanoyl-[acp] + Malonyl-[acyl-carrier protein] => 3-Oxodecanoyl-[acp]. Octanoyl-[acp] + Malonyl-[acyl-carrier protein] <=> 3-Oxodecanoyl-[acp] + CO2 + Acyl-carrier protein (R04960, EC 2.3.1.41). Catalysed by 3-oxoacyl-[acyl-carrier-protein] synthase I: fabB.
* (3R)-3-Hydroxydecanoyl-[acyl-carrier protein] <=> trans-Dec-2-enoyl-[acp]. (3R)-3-Hydroxydecanoyl-[acyl-carrier protein] <=> trans-Dec-2-enoyl-[acp] + H2O (R04535, EC 4.2.1.59). Catalysed by 3-hydroxyacyl-[acyl-carrier protein] dehydratase / trans-2-decenoyl-[acyl-carrier protein] isomerase: fabA.
* trans-Dec-2-enoyl-[acp] <=> Decanoyl-[acp]. Decanoyl-[acp] + NAD+ <=> trans-Dec-2-enoyl-[acp] + NADH + H+ (R04961, EC 1.3.1.9). Catalysed by enoyl-[acyl-carrier protein] reductase I: fabI.
* trans-Dec-2-enoyl-[acp] <=> Decanoyl-[acp]. Decanoyl-[acp] + NADP+ <=> trans-Dec-2-enoyl-[acp] + NADPH + H+ (R04962, EC 1.3.1.10). Catalysed by enoyl-[acyl-carrier protein] reductase I: fabI.
* Decanoyl-[acp] + Malonyl-[acyl-carrier protein] => 3-Oxododecanoyl-[acp]. Decanoyl-[acp] + Malonyl-[acyl-carrier protein] <=> 3-Oxododecanoyl-[acp] + CO2 + Acyl-carrier protein (R04963, EC 2.3.1.41). Catalysed by 3-oxoacyl-[acyl-carrier-protein] synthase I: fabB.
* (3R)-3-Hydroxydodecanoyl-[acyl-carrier protein] <=> trans-Dodec-2-enoyl-[acp]. (3R)-3-Hydroxydodecanoyl-[acyl-carrier protein] <=> trans-Dodec-2-enoyl-[acp] + H2O (R04965, EC 4.2.1.59). Catalysed by 3-hydroxyacyl-[acyl-carrier protein] dehydratase / trans-2-decenoyl-[acyl-carrier protein] isomerase: fabA.
* trans-Dodec-2-enoyl-[acp] <=> Dodecanoyl-[acyl-carrier protein]. Dodecanoyl-[acyl-carrier protein] + NAD+ <=> trans-Dodec-2-enoyl-[acp] + NADH + H+ (R04724, EC 1.3.1.9). Catalysed by enoyl-[acyl-carrier protein] reductase I: fabI.
* trans-Dodec-2-enoyl-[acp] <=> Dodecanoyl-[acyl-carrier protein]. Dodecanoyl-[acyl-carrier protein] + NADP+ <=> trans-Dodec-2-enoyl-[acp] + NADPH + H+ (R04725, EC 1.3.1.10). Catalysed by enoyl-[acyl-carrier protein] reductase I: fabI.
* Dodecanoyl-[acyl-carrier protein] + Malonyl-[acyl-carrier protein] => 3-Oxotetradecanoyl-[acp]. Dodecanoyl-[acyl-carrier protein] + Malonyl-[acyl-carrier protein] <=> 3-Oxotetradecanoyl-[acp] + CO2 + Acyl-carrier protein (R04726, EC 2.3.1.41). Catalysed by 3-oxoacyl-[acyl-carrier-protein] synthase I: fabB.
* (3R)-3-Hydroxytetradecanoyl-[acyl-carrier protein] <=> trans-Tetradec-2-enoyl-[acp]. (3R)-3-Hydroxytetradecanoyl-[acyl-carrier protein] <=> trans-Tetradec-2-enoyl-[acp] + H2O (R04568, EC 4.2.1.59). Catalysed by 3-hydroxyacyl-[acyl-carrier protein] dehydratase / trans-2-decenoyl-[acyl-carrier protein] isomerase: fabA.
* trans-Tetradec-2-enoyl-[acp] <=> Tetradecanoyl-[acp]. Tetradecanoyl-[acp] + NAD+ <=> trans-Tetradec-2-enoyl-[acp] + NADH + H+ (R04966, EC 1.3.1.9). Catalysed by enoyl-[acyl-carrier protein] reductase I: fabI.
* trans-Tetradec-2-enoyl-[acp] <=> Tetradecanoyl-[acp]. Tetradecanoyl-[acp] + NADP+ <=> trans-Tetradec-2-enoyl-[acp] + NADPH + H+ (R04967, EC 1.3.1.10). Catalysed by enoyl-[acyl-carrier protein] reductase I: fabI.
* Tetradecanoyl-[acp] + Malonyl-[acyl-carrier protein] => 3-Oxohexadecanoyl-[acp]. Tetradecanoyl-[acp] + Malonyl-[acyl-carrier protein] <=> 3-Oxohexadecanoyl-[acp] + CO2 + Acyl-carrier protein (R04968, EC 2.3.1.41). Catalysed by 3-oxoacyl-[acyl-carrier-protein] synthase I: fabB.
* (3R)-3-Hydroxypalmitoyl-[acyl-carrier protein] <=> trans-Hexadec-2-enoyl-[acp]. (3R)-3-Hydroxypalmitoyl-[acyl-carrier protein] <=> trans-Hexadec-2-enoyl-[acp] + H2O (R04544, EC 4.2.1.59). Catalysed by 3-hydroxyacyl-[acyl-carrier protein] dehydratase / trans-2-decenoyl-[acyl-carrier protein] isomerase: fabA.
* trans-Hexadec-2-enoyl-[acp] <=> Hexadecanoyl-[acp]. Hexadecanoyl-[acp] + NAD+ <=> trans-Hexadec-2-enoyl-[acp] + NADH + H+ (R04969, EC 1.3.1.9). Catalysed by enoyl-[acyl-carrier protein] reductase I: fabI.
* trans-Hexadec-2-enoyl-[acp] <=> Hexadecanoyl-[acp]. Hexadecanoyl-[acp] + NADP+ <=> trans-Hexadec-2-enoyl-[acp] + NADPH + H+ (R04970, EC 1.3.1.10). Catalysed by enoyl-[acyl-carrier protein] reductase I: fabI.
* Acetyl-CoA <=> Malonyl-CoA. ATP + Acetyl-CoA + HCO3- <=> ADP + Orthophosphate + Malonyl-CoA (R00742, EC 6.4.1.2). Catalysed by acetyl-CoA carboxylase, biotin carboxylase subunit: accC (HNF_3320); acetyl-CoA carboxylase carboxyl transferase subunit beta: HNF_1943.
* Acetyl-CoA + Malonyl-[acyl-carrier protein] => Acetoacetyl-[acp]. Acetyl-CoA + Malonyl-[acyl-carrier protein] <=> Acetoacetyl-[acp] + CoA + CO2 (R10707, EC 2.3.1.180). Catalysed by 3-oxoacyl-[acyl-carrier-protein] synthase III: fabH (HNF_1190), bioZ (HNF_2764).
* Hexadecanoic acid => Palmitoyl-CoA. ATP + Hexadecanoic acid + CoA <=> AMP + Palmitoyl-CoA + Diphosphate (R01280, EC 6.2.1.3). Catalysed by long-chain-fatty-acid---CoA ligase: lcfA (HNF_0112).
* Acyl-[acyl-carrier protein] + Malonyl-[acyl-carrier protein] => 3-Oxoacyl-[acyl-carrier protein]. Acyl-[acyl-carrier protein] + Malonyl-[acyl-carrier protein] <=> 3-Oxoacyl-[acyl-carrier protein] + CO2 + Acyl-carrier protein (R02768, EC 2.3.1.41). Catalysed by 3-oxoacyl-[acyl-carrier-protein] synthase I: fabB.
* (3R)-3-Hydroxyacyl-[acyl-carrier protein] <=> trans-2,3-Dehydroacyl-[acyl-carrier protein]. (3R)-3-Hydroxyacyl-[acyl-carrier protein] <=> trans-2,3-Dehydroacyl-[acyl-carrier protein] + H2O (R10208, EC 4.2.1.59). Catalysed by 3-hydroxyacyl-[acyl-carrier protein] dehydratase / trans-2-decenoyl-[acyl-carrier protein] isomerase: fabA.
* trans-2,3-Dehydroacyl-[acyl-carrier protein] <=> Acyl-[acyl-carrier protein]. Acyl-[acyl-carrier protein] + NAD+ <=> trans-2,3-Dehydroacyl-[acyl-carrier protein] + NADH + H+ (R01403, EC 1.3.1.9). Catalysed by enoyl-[acyl-carrier protein] reductase I: fabI.
* trans-2,3-Dehydroacyl-[acyl-carrier protein] <=> Acyl-[acyl-carrier protein]. Acyl-[acyl-carrier protein] + NADP+ <=> trans-2,3-Dehydroacyl-[acyl-carrier protein] + NADPH + H+ (R01404, EC 1.3.1.10). Catalysed by enoyl-[acyl-carrier protein] reductase I: fabI.
* Hexadecanoyl-[acp] + Malonyl-[acyl-carrier protein] => 3-Oxostearoyl-[acp]. Hexadecanoyl-[acp] + Malonyl-[acyl-carrier protein] <=> 3-Oxostearoyl-[acp] + Acyl-carrier protein + CO2 (R07762, EC 2.3.1.41). Catalysed by 3-oxoacyl-[acyl-carrier-protein] synthase I: fabB.
* (2E)-Octadecenoyl-[acp] <=> Octadecanoyl-[acyl-carrier protein]. (2E)-Octadecenoyl-[acp] + NADH + H+ <=> Octadecanoyl-[acyl-carrier protein] + NAD+ (R07765, EC 1.3.1.9). Catalysed by enoyl-[acyl-carrier protein] reductase I: fabI.
* trans-Dec-2-enoyl-[acp] <=> cis-Dec-3-enoyl-[acp] (R07639, EC 5.3.3.14). Catalysed by 3-hydroxyacyl-[acyl-carrier protein] dehydratase / trans-2-decenoyl-[acyl-carrier protein] isomerase: fabA.
* Long-chain fatty acid => Long-chain acyl-CoA. ATP + Long-chain fatty acid + CoA <=> AMP + Diphosphate + Long-chain acyl-CoA (R00390, EC 6.2.1.3). Catalysed by long-chain-fatty-acid---CoA ligase: lcfA.

The pathway described above: Fatty acid biosynthesis - Hyphomicrobium sp. 1Nfss2.1
KEGG pathway hyph00061
Class: Metabolism > Lipid metabolism

Modules complete in this genome:
* beta-Oxidation, acyl-CoA synthesis (M00086)
